A KEGG organism pathway
Organism: Halobacteriovorax marinus (Prokaryotes > Bacteria > Bdellovibrionota > Halobacteriovorax)
Derived from the reference map by orthology, which does not show that the pathway is active here.

[Reaction sequence 1]
1. Acetyl-CoA + Oxaloacetate <=> Citrate. Citrate + CoA <=> Acetyl-CoA + H2O + Oxaloacetate (R00351, EC 2.3.3.1). Catalysed by citrate synthase: gltA (BMS_1018).
2. Citrate => Isocitrate. Citrate <=> cis-Aconitate + H2O (R01325, EC 4.2.1.3). Catalysed by aconitate hydratase: acnA (BMS_2422). Then: Isocitrate <=> cis-Aconitate + H2O (R01900, EC 4.2.1.3). Catalysed by aconitate hydratase: acnA. Alternatively: Citrate <=> Isocitrate (R01324, EC 4.2.1.3). Catalysed by aconitate hydratase: acnA.
3. Isocitrate => 2-Oxoglutarate. Isocitrate + NADP+ <=> Oxalosuccinate + NADPH + H+ (R01899, EC 1.1.1.42). Catalysed by isocitrate dehydrogenase: icd (BMS_0921). Then: Oxalosuccinate <=> 2-Oxoglutarate + CO2 (R00268, EC 1.1.1.42). Catalysed by isocitrate dehydrogenase: icd. Alternatively: Isocitrate + NADP+ <=> 2-Oxoglutarate + CO2 + NADPH + H+ (R00267, EC 1.1.1.42). Catalysed by isocitrate dehydrogenase: icd.
4. 2-Oxoglutarate + Enzyme N6-(lipoyl)lysine => [Dihydrolipoyllysine-residue succinyltransferase] S-succinyldihydrolipoyllysine. 2-Oxoglutarate + Thiamin diphosphate <=> 3-Carboxy-1-hydroxypropyl-ThPP + CO2 (R00621, EC 1.2.4.2). Catalysed by 2-oxoglutarate dehydrogenase E1 component: sucA (BMS_2258). Then: 3-Carboxy-1-hydroxypropyl-ThPP + Enzyme N6-(lipoyl)lysine <=> [Dihydrolipoyllysine-residue succinyltransferase] S-succinyldihydrolipoyllysine + Thiamin diphosphate (R03316, EC 1.2.4.2). Catalysed by 2-oxoglutarate dehydrogenase E1 component: sucA. Alternatively: 2-Oxoglutarate + Enzyme N6-(lipoyl)lysine <=> [Dihydrolipoyllysine-residue succinyltransferase] S-succinyldihydrolipoyllysine + CO2 (R01700, EC 1.2.4.2). Catalysed by 2-oxoglutarate dehydrogenase E1 component: sucA.
5. [Dihydrolipoyllysine-residue succinyltransferase] S-succinyldihydrolipoyllysine => Succinyl-CoA + Enzyme N6-(dihydrolipoyl)lysine. Succinyl-CoA + Enzyme N6-(dihydrolipoyl)lysine <=> CoA + [Dihydrolipoyllysine-residue succinyltransferase] S-succinyldihydrolipoyllysine (R02570, EC 2.3.1.61). Catalysed by 2-oxoglutarate dehydrogenase E2 component (dihydrolipoamide succinyltransferase): odhB (BMS_2257).
6. Enzyme N6-(dihydrolipoyl)lysine => Enzyme N6-(lipoyl)lysine. Enzyme N6-(dihydrolipoyl)lysine + NAD+ <=> Enzyme N6-(lipoyl)lysine + NADH + H+ (R07618, EC 1.8.1.4). Catalysed by dihydrolipoyl dehydrogenase: BMS_0671, lpdA (BMS_2256).
7. Succinyl-CoA <=> Succinate. ATP + Succinate + CoA <=> ADP + Orthophosphate + Succinyl-CoA (R00405, EC 6.2.1.5). Catalysed by succinyl-CoA synthetase alpha subunit: sucD (BMS_2186); succinyl-CoA synthetase beta subunit: sucC (BMS_2187).
8. Succinate <=> Fumarate. Quinone + Succinate <=> Hydroquinone + Fumarate (R02164, EC 1.3.5.1). Catalysed by succinate dehydrogenase flavoprotein subunit: BMS_0474, BMS_2197; succinate dehydrogenase iron-sulfur subunit: BMS_0475, BMS_2198; succinate dehydrogenase cytochrome b subunit: BMS_0473, BMS_2196.
9. Fumarate <=> (S)-Malate. (S)-Malate <=> Fumarate + H2O (R01082, EC 4.2.1.2). Catalysed by fumarate hydratase, class II: fumC (BMS_0823).
10. (S)-Malate <=> Oxaloacetate. (S)-Malate + NAD+ <=> Oxaloacetate + NADH + H+ (R00342, EC 1.1.1.37). Catalysed by malate dehydrogenase: mdh (BMS_1465).

[Reaction sequence 2]
1. Glycerone phosphate <=> D-Glyceraldehyde 3-phosphate. D-Glyceraldehyde 3-phosphate <=> Glycerone phosphate (R01015, EC 5.3.1.1). Catalysed by triosephosphate isomerase (TIM): tpiA (BMS_2885).
2. D-Glyceraldehyde 3-phosphate <=> 3-Phospho-D-glyceroyl phosphate. D-Glyceraldehyde 3-phosphate + Orthophosphate + NAD+ <=> 3-Phospho-D-glyceroyl phosphate + NADH + H+ (R01061, EC 1.2.1.12). Catalysed by glyceraldehyde 3-phosphate dehydrogenase (phosphorylating): gap (BMS_2883).
3. 3-Phospho-D-glyceroyl phosphate <=> 3-Phospho-D-glycerate. ATP + 3-Phospho-D-glycerate <=> ADP + 3-Phospho-D-glyceroyl phosphate (R01512, EC 2.7.2.3). Catalysed by phosphoglycerate kinase: pgk (BMS_2884).
4. 3-Phospho-D-glycerate <=> 2-Phospho-D-glycerate. 2-Phospho-D-glycerate <=> 3-Phospho-D-glycerate (R01518, EC 5.4.2.11, 5.4.2.12). Catalysed by 2,3-bisphosphoglycerate-independent phosphoglycerate mutase: gpmI (BMS_3040); 2,3-bisphosphoglycerate-dependent phosphoglycerate mutase: BMS_0442.
5. 2-Phospho-D-glycerate <=> Phosphoenolpyruvate. 2-Phospho-D-glycerate <=> Phosphoenolpyruvate + H2O (R00658, EC 4.2.1.11). Catalysed by enolase 1/2/3: eno (BMS_1644).
6. Phosphoenolpyruvate => Pyruvate. ATP + Pyruvate <=> ADP + Phosphoenolpyruvate (R00200, EC 2.7.1.40). Catalysed by pyruvate kinase: pyk (BMS_2502).

[Reaction sequence 3]
1. D-Fructose 6-phosphate + D-Glyceraldehyde 3-phosphate <=> D-Erythrose 4-phosphate + D-Xylulose 5-phosphate (R01067, EC 2.2.1.1). Catalysed by transketolase: BMS_0336, BMS_0337, BMS_1113, tkt' (BMS_3150), tkt (BMS_3151).
2. D-Erythrose 4-phosphate + D-Fructose 6-phosphate <=> Sedoheptulose 7-phosphate + D-Glyceraldehyde 3-phosphate. Sedoheptulose 7-phosphate + D-Glyceraldehyde 3-phosphate <=> D-Erythrose 4-phosphate + D-Fructose 6-phosphate (R08575, EC 2.2.1.2). Catalysed by transaldolase: tal (BMS_2020).
3. Sedoheptulose 7-phosphate + D-Glyceraldehyde 3-phosphate <=> D-Ribose 5-phosphate + D-Xylulose 5-phosphate (R01641, EC 2.2.1.1). Catalysed by transketolase: BMS_0336, BMS_0337, BMS_1113, tkt', tkt.
4. D-Xylulose 5-phosphate <=> D-Ribulose 5-phosphate. D-Ribulose 5-phosphate <=> D-Xylulose 5-phosphate (R01529, EC 5.1.3.1). Catalysed by ribulose-phosphate 3-epimerase: rpe (BMS_3419).
5. D-Ribulose 5-phosphate <=> D-Ribose 5-phosphate. D-Ribose 5-phosphate <=> D-Ribulose 5-phosphate (R01056, EC 5.3.1.6). Catalysed by ribose 5-phosphate isomerase B: rpiB (BMS_3033).

[Reaction sequence 4]
1. Glycine + Lipoylprotein <=> [Protein]-S8-aminomethyldihydrolipoyllysine + CO2 (R03425, EC 1.4.4.2). Catalysed by glycine cleavage system P protein (glycine dehydrogenase): gcvP (BMS_1843).
2. [Protein]-S8-aminomethyldihydrolipoyllysine + Tetrahydrofolate <=> Dihydrolipoylprotein + 5,10-Methylenetetrahydrofolate + Ammonia (R04125, EC 2.1.2.10). Catalysed by glycine cleavage system T protein (aminomethyltransferase): gcvT (BMS_3344).
3. Dihydrolipoylprotein => Lipoylprotein. Dihydrolipoylprotein + NAD+ <=> Lipoylprotein + NADH + H+ (R03815, EC 1.8.1.4). Catalysed by dihydrolipoyl dehydrogenase: BMS_0671, lpdA.
4. From the substrate of step 2: Glycine + Tetrahydrofolate => Ammonia + 5,10-Methylenetetrahydrofolate. Glycine + Tetrahydrofolate + NAD+ <=> 5,10-Methylenetetrahydrofolate + Ammonia + CO2 + NADH + H+ (R01221, EC 1.4.1.27). Catalysed by glycine cleavage system P protein (glycine dehydrogenase): gcvP; dihydrolipoyl dehydrogenase: BMS_0671, lpdA; glycine cleavage system T protein (aminomethyltransferase): gcvT; glycine cleavage system H protein: gcvH (BMS_3345).

[Reaction sequence 5]
1. 3-Phospho-D-glycerate => 3-Phosphonooxypyruvate. 3-Phospho-D-glycerate + NAD+ <=> 3-Phosphonooxypyruvate + NADH + H+ (R01513, EC 1.1.1.95). Catalysed by D-3-phosphoglycerate dehydrogenase / 2-oxoglutarate reductase: BMS_2245.
2. 3-Phosphonooxypyruvate => O-Phospho-L-serine. O-Phospho-L-serine + 2-Oxoglutarate <=> 3-Phosphonooxypyruvate + L-Glutamate (R04173, EC 2.6.1.52). Catalysed by phosphoserine aminotransferase: BMS_2221.
3. O-Phospho-L-serine => L-Serine. O-Phospho-L-serine + H2O <=> L-Serine + Orthophosphate (R00582, EC 3.1.3.3). Catalysed by phosphoserine phosphatase: BMS_1543.

[Reaction sequence 6]
1. (S)-Malate <=> Pyruvate + CO2. (S)-Malate + NADP+ <=> Pyruvate + CO2 + NADPH + H+ (R00216, EC 1.1.1.40). Catalysed by malate dehydrogenase (oxaloacetate-decarboxylating)(NADP+): maeB (BMS_0497).
2. Pyruvate => Phosphoenolpyruvate. ATP + Pyruvate + Orthophosphate <=> AMP + Phosphoenolpyruvate + Diphosphate (R00206, EC 2.7.9.1). Catalysed by pyruvate, orthophosphate dikinase: ppdK (BMS_2943).

[Reaction sequence 7 (genes listed for only part of it)]
1. CO2 + D-Ribulose 1,5-bisphosphate => 3-Phospho-D-glycerate. Reaction R00024. No gene is listed for this step.
2. 3-Phospho-D-glycerate <=> 3-Phospho-D-glyceroyl phosphate. Reaction R01512 (pgk), as in step 3 of reaction sequence 2.
3. 3-Phospho-D-glyceroyl phosphate <=> D-Glyceraldehyde 3-phosphate. Reaction R01061 (gap), as in step 2 of reaction sequence 2.
4. D-Glyceraldehyde 3-phosphate <=> Glycerone phosphate. Reaction R01015 (tpiA), as in step 1 of reaction sequence 2.
5. D-Glyceraldehyde 3-phosphate + Glycerone phosphate <=> D-Fructose 1,6-bisphosphate. D-Fructose 1,6-bisphosphate <=> Glycerone phosphate + D-Glyceraldehyde 3-phosphate (R01068, EC 4.1.2.13). Catalysed by fructose-bisphosphate aldolase, class II: fba (BMS_1222).
6. D-Fructose 1,6-bisphosphate => D-Fructose 6-phosphate. Reaction R00762. No gene is listed for this step.
7. D-Fructose 6-phosphate + D-Glyceraldehyde 3-phosphate <=> D-Erythrose 4-phosphate + D-Xylulose 5-phosphate. Reaction R01067 (BMS_0336, BMS_0337, BMS_1113, tkt', tkt), as in step 1 of reaction sequence 3.
8. D-Erythrose 4-phosphate + Glycerone phosphate => Sedoheptulose 1,7-bisphosphate. Sedoheptulose 1,7-bisphosphate <=> Glycerone phosphate + D-Erythrose 4-phosphate (R01829, EC 4.1.2.13). Catalysed by fructose-bisphosphate aldolase, class II: fba.
9. From the product of step 7: D-Erythrose 4-phosphate + D-Fructose 6-phosphate <=> Sedoheptulose 7-phosphate + D-Glyceraldehyde 3-phosphate. Reaction R08575 (tal), as in step 2 of reaction sequence 3.
10. From the product of step 8: Sedoheptulose 1,7-bisphosphate => Sedoheptulose 7-phosphate. Reaction R01845. No gene is listed for this step.
11. Sedoheptulose 7-phosphate + D-Glyceraldehyde 3-phosphate <=> D-Ribose 5-phosphate + D-Xylulose 5-phosphate. Reaction R01641 (BMS_0336, BMS_0337, BMS_1113, tkt', tkt), as in step 3 of reaction sequence 3.
12. D-Ribose 5-phosphate <=> D-Ribulose 5-phosphate. Reaction R01056 (rpiB), as in step 5 of reaction sequence 3.
13. From the product of step 11: D-Xylulose 5-phosphate <=> D-Ribulose 5-phosphate. Reaction R01529 (rpe), as in step 4 of reaction sequence 3.
14. D-Ribulose 5-phosphate => D-Ribulose 1,5-bisphosphate. Reaction R01523. No gene is listed for this step.

[Reaction sequence 8 (genes listed for only part of it)]
1. alpha-D-Glucose => alpha-D-Glucose 6-phosphate. Reaction R01786 or R02189 or R09085. No gene is listed for this step.
2. alpha-D-Glucose 6-phosphate <=> D-Fructose 6-phosphate (R13199, EC 5.3.1.9). Catalysed by glucose-6-phosphate isomerase: pgi (BMS_2752).
3. D-Fructose 6-phosphate => D-Fructose 1,6-bisphosphate. ATP + D-Fructose 6-phosphate <=> ADP + D-Fructose 1,6-bisphosphate (R00756, EC 2.7.1.11). Catalysed by 6-phosphofructokinase 1: pfkA (BMS_3041).
4. D-Fructose 1,6-bisphosphate <=> Glycerone phosphate + D-Glyceraldehyde 3-phosphate. Reaction R01068 (fba), as in step 5 of reaction sequence 7.
5. Glycerone phosphate <=> D-Glyceraldehyde 3-phosphate. Reaction R01015 (tpiA), as in step 1 of reaction sequence 2.
6. D-Glyceraldehyde 3-phosphate <=> 3-Phospho-D-glyceroyl phosphate. Reaction R01061 (gap), as in step 2 of reaction sequence 2.
7. 3-Phospho-D-glyceroyl phosphate <=> 3-Phospho-D-glycerate. Reaction R01512 (pgk), as in step 3 of reaction sequence 2.
8. 3-Phospho-D-glycerate <=> 2-Phospho-D-glycerate. Reaction R01518 (gpmI, BMS_0442), as in step 4 of reaction sequence 2.
9. 2-Phospho-D-glycerate <=> Phosphoenolpyruvate. Reaction R00658 (eno), as in step 5 of reaction sequence 2.
10. Phosphoenolpyruvate => Pyruvate. Reaction R00200 (pyk), as in step 6 of reaction sequence 2.

[Reaction sequence 9]
1. Propanoyl-CoA => (S)-Methylmalonyl-CoA. ATP + Propanoyl-CoA + HCO3- <=> ADP + Orthophosphate + (S)-Methylmalonyl-CoA (R01859, EC 6.4.1.3). Catalysed by propionyl-CoA carboxylase beta subunit: BMS_3270.
2. (S)-Methylmalonyl-CoA => (R)-Methylmalonyl-CoA. (R)-Methylmalonyl-CoA <=> (S)-Methylmalonyl-CoA (R02765, EC 5.1.99.1). Catalysed by methylmalonyl-CoA/ethylmalonyl-CoA epimerase: BMS_1283.
3. (R)-Methylmalonyl-CoA <=> Succinyl-CoA (R00833, EC 5.4.99.2). Catalysed by methylmalonyl-CoA mutase: mutB (BMS_3249).

[Further reactions]
- Acetyl-CoA => Malonyl-CoA. ATP + Acetyl-CoA + HCO3- <=> ADP + Orthophosphate + Malonyl-CoA (R00742, EC 6.4.1.2). Catalysed by acetyl-CoA carboxylase, biotin carboxylase subunit: accC (BMS_0136), BMS_3269; acetyl-CoA carboxylase carboxyl transferase subunit alpha: accA (BMS_0489); acetyl-CoA carboxylase carboxyl transferase subunit beta: BMS_1884; acetyl-CoA carboxylase biotin carboxyl carrier protein: accB (BMS_0135).
- 3-Hydroxypropionyl-CoA => Propenoyl-CoA. 3-Hydroxypropionyl-CoA <=> Propenoyl-CoA + H2O (R03045, EC 4.2.1.17). Catalysed by 3-hydroxyacyl-CoA dehydrogenase / enoyl-CoA hydratase / 3-hydroxybutyryl-CoA epimerase: fadB (BMS_1821).
- Crotonoyl-CoA <=> (S)-3-Hydroxybutanoyl-CoA. (S)-3-Hydroxybutanoyl-CoA <=> Crotonoyl-CoA + H2O (R03026, EC 4.2.1.150, 4.2.1.17). Catalysed by short-chain-enoyl-CoA hydratase: crt1 (BMS_2771); 3-hydroxyacyl-CoA dehydrogenase / enoyl-CoA hydratase / 3-hydroxybutyryl-CoA epimerase: fadB.
- (S)-3-Hydroxybutanoyl-CoA <=> Acetoacetyl-CoA. (S)-3-Hydroxybutanoyl-CoA + NAD+ <=> Acetoacetyl-CoA + NADH + H+ (R01975, EC 1.1.1.35). Catalysed by 3-hydroxyacyl-CoA dehydrogenase / enoyl-CoA hydratase / 3-hydroxybutyryl-CoA epimerase: fadB.
- Acetoacetyl-CoA <=> Acetyl-CoA. 2 Acetyl-CoA <=> CoA + Acetoacetyl-CoA (R00238, EC 2.3.1.16, 2.3.1.9). Catalysed by acetyl-CoA C-acetyltransferase: BMS_1367, BMS_1822, BMS_2765.
- (2S)-Ethylmalonyl-CoA <=> (2R)-Ethylmalonyl-CoA (R09979, EC 5.1.99.1). Catalysed by methylmalonyl-CoA/ethylmalonyl-CoA epimerase: BMS_1283.
- Hydrogen peroxide => Oxygen. 2 Hydrogen peroxide <=> Oxygen + 2 H2O (R00009, EC 1.11.1.6). Catalysed by catalase: katB (BMS_0880).
- Glycine => L-Serine. 5,10-Methylenetetrahydrofolate + Glycine + H2O <=> Tetrahydrofolate + L-Serine (R00945, EC 2.1.2.1). Catalysed by glycine hydroxymethyltransferase: glyA (BMS_2795).
- Acetate => Acetyl-CoA. ATP + Acetate + CoA <=> AMP + Diphosphate + Acetyl-CoA (R00235, EC 6.2.1.1). Catalysed by acetyl-CoA synthetase: acs (BMS_0987).
- 10-Formyltetrahydrofolate => 5,10-Methenyltetrahydrofolate. 5,10-Methenyltetrahydrofolate + H2O <=> 10-Formyltetrahydrofolate + H+ (R01655, EC 3.5.4.9). Catalysed by methylenetetrahydrofolate dehydrogenase (NADP+) / methenyltetrahydrofolate cyclohydrolase: folD (BMS_3343).
- 5,10-Methenyltetrahydrofolate => 5,10-Methylenetetrahydrofolate. 5,10-Methylenetetrahydrofolate + NADP+ <=> 5,10-Methenyltetrahydrofolate + NADPH (R01220, EC 1.5.1.5). Catalysed by methylenetetrahydrofolate dehydrogenase (NADP+) / methenyltetrahydrofolate cyclohydrolase: folD.
- 5,10-Methylenetetrahydrofolate => 5-Methyltetrahydrofolate. 5-Methyltetrahydrofolate + NAD+ <=> 5,10-Methylenetetrahydrofolate + NADH + H+ (R07168, EC 1.5.1.54). Catalysed by methylenetetrahydrofolate reductase (NADH): metH (BMS_0312).
- Propanoyl-CoA => Propenoyl-CoA. Electron-transferring flavoprotein + Propanoyl-CoA <=> Reduced electron-transferring flavoprotein + Propenoyl-CoA (R04432, EC 1.3.8.1). Catalysed by butyryl-CoA dehydrogenase: bcd (BMS_2770).
- 3-Oxopropanoate => Acetyl-CoA. 3-Oxopropanoate + CoA + NAD+ <=> Acetyl-CoA + CO2 + NADH + H+ (R00705, EC 1.2.1.18, 1.2.1.27). Catalysed by malonate-semialdehyde dehydrogenase (acetylating) / methylmalonate-semialdehyde dehydrogenase: iolA (BMS_0595).
- 3-Oxopropanoate => Acetyl-CoA. 3-Oxopropanoate + CoA + NADP+ <=> Acetyl-CoA + CO2 + NADPH + H+ (R00706, EC 1.2.1.18). Catalysed by malonate-semialdehyde dehydrogenase (acetylating) / methylmalonate-semialdehyde dehydrogenase: iolA.
- Oxaloacetate => Phosphoenolpyruvate. ATP + Oxaloacetate <=> ADP + Phosphoenolpyruvate + CO2 (R00341, EC 4.1.1.49). Catalysed by phosphoenolpyruvate carboxykinase (ATP): pckA (BMS_0443).
- D-Ribose 5-phosphate <=> 5-Phospho-alpha-D-ribose 1-diphosphate. ATP + D-Ribose 5-phosphate <=> AMP + 5-Phospho-alpha-D-ribose 1-diphosphate (R01049, EC 2.7.6.1). Catalysed by ribose-phosphate pyrophosphokinase: prs (BMS_3407).
- 2-Oxoglutarate <=> L-Glutamate. L-Glutamate + NADP+ + H2O <=> 2-Oxoglutarate + Ammonia + NADPH + H+ (R00248, EC 1.4.1.3). Catalysed by glutamate dehydrogenase (NAD(P)+): gdhA (BMS_3045).
- (Z)-But-2-ene-1,2,3-tricarboxylate <=> (2S,3R)-3-Hydroxybutane-1,2,3-tricarboxylate. (2S,3R)-3-Hydroxybutane-1,2,3-tricarboxylate <=> (Z)-But-2-ene-1,2,3-tricarboxylate + H2O (R04425, EC 4.2.1.99). Catalysed by aconitate hydratase A / 2-methylisocitrate dehydratase: acnA.
- Pyruvate => Acetyl-CoA. Pyruvate + CoA + NAD+ <=> Acetyl-CoA + CO2 + NADH + H+ (R00209, EC 1.2.1.104). Catalysed by dihydrolipoyl dehydrogenase: BMS_0671, lpdA; pyruvate dehydrogenase E2 component (dihydrolipoyllysine-residue acetyltransferase): pdhC (BMS_0672).
- Butanoyl-CoA => Crotonoyl-CoA. Butanoyl-CoA + FAD <=> FADH2 + Crotonoyl-CoA (R01175, EC 1.3.8.1). Catalysed by butyryl-CoA dehydrogenase: bcd.
- (S)-3-Hydroxybutanoyl-CoA <=> Acetoacetyl-CoA. (S)-3-Hydroxybutanoyl-CoA + NADP+ <=> Acetoacetyl-CoA + NADPH + H+ (R01976, EC 1.1.1.157). Catalysed by 3-hydroxybutyryl-CoA dehydrogenase: hbdA (BMS_2772).
- 2-Oxoglutarate => Succinyl-CoA. 2-Oxoglutarate + CoA + NAD+ <=> Succinyl-CoA + CO2 + NADH + H+ (R08549, EC 1.2.1.105). Catalysed by 2-oxoglutarate dehydrogenase E1 component: sucA; dihydrolipoyl dehydrogenase: BMS_0671, lpdA; 2-oxoglutarate dehydrogenase E2 component (dihydrolipoamide succinyltransferase): odhB.
- alpha-D-Glucose 6-phosphate <=> beta-D-Fructose 6-phosphate (R02740, EC 5.3.1.9). Catalysed by glucose-6-phosphate isomerase: pgi.
- L-Serine => Ammonia + Pyruvate. L-Serine <=> Pyruvate + Ammonia (R00220, EC 4.3.1.19). Catalysed by threonine dehydratase: tdcB (BMS_0961).
- Formaldehyde => Formate. S-Formylglutathione + H2O <=> Formate + Glutathione (R00527, EC 3.1.2.12). Catalysed by S-formylglutathione hydrolase: esd (BMS_1184).
- Formaldehyde => Formate. S-(Hydroxymethyl)glutathione + NAD+ <=> S-Formylglutathione + NADH + H+ (R06983, EC 1.1.1.284). Catalysed by S-(hydroxymethyl)glutathione dehydrogenase / alcohol dehydrogenase: BMS_1185.

This pathway is Carbon metabolism - Halobacteriovorax marinus.
KEGG pathway bmx01200
Class: Pathway map

Carbon metabolism is the most basic aspect of life. This map presents an overall view of central carbon metabolism, where the number of carbons is shown for each compound denoted by a circle, excluding a cofactor (CoA, CoM, THF, or THMPT) that is replaced by an asterisk. The map contains carbon utilization pathways of glycolysis (map00010), pentose phosphate pathway (map00030), and citrate cycle (map00020), and six known carbon fixation pathways (map00710 and map00720) as well as some pathways of methane metabolism (map00680). The six carbon fixation pathways are: (1) reductive pentose phosphate cycle (Calvin cycle) in plants and cyanobacteria that perform oxygenic photosynthesis, (2) reductive citrate cycle in photosynthetic green sulfur bacteria and some chemolithoautotrophs, (3) 3-hydroxypropionate bi-cycle in photosynthetic green nonsulfur bacteria, two variants of 4-hydroxybutyrate pathways in Crenarchaeota called (4) hydroxypropionate-hydroxybutyrate cycle and (5) dicarboxylate-hydroxybutyrate cycle, and (6) reductive acetyl-CoA pathway in methanogenic bacteria.

[Modules complete in this genome]
- Serine biosynthesis, glycerate-3P => serine (M00020)
- Citrate cycle, first carbon oxidation, oxaloacetate => 2-oxoglutarate (M00010)
- Citrate cycle, second carbon oxidation, 2-oxoglutarate => oxaloacetate (M00011)
- Glycolysis, core module involving three-carbon compounds (M00002)
- PRPP biosynthesis, ribose-5P => PRPP (M00005)
- Pentose phosphate pathway, non-oxidative phase, fructose-6P => ribose-5P (M00007)
- Citrate cycle (TCA cycle, Krebs cycle) (M00009)
- Glycine cleavage system (M00621)
- CAM (Crassulacean acid metabolism), light (M00169)
